AGORA2 Cutibacterium acnes HL050PA2: Beta-alanine metabolism
Organism: Cutibacterium acnes HL050PA2
4 reactions and 7 genes.

reaction | equation | compartment | EC | gene rule | PMID
ABUTD: Aminobutyraldehyde Dehydrogenase | 4-Aminobutanal + Water + Nicotinamide adenine dinucleotide → 4-Aminobutanoate + 2 proton + Nicotinamide adenine dinucleotide - reduced | cytosol | 1.2.1.-, 1.2.1.19, 1.2.1.3 | WP_002531683.1 or HMPREF9599_RS08260 | -
BACOAAL: beta-Alanyl-CoA cmmonia-lyase | beta-Alanyl-CoA ⇌ proton + Ammonium + acryloyl-CoA(4-) | cytosol | - | HMPREF9599_RS03905 or WP_032501742.1 | -
CEBALAOR: N-(D-1-carboxyethyl)-beta-alanine:NAD+ oxidoreductase(beta-alanine-forming) | beta-Alanopine + Water + Nicotinamide adenine dinucleotide ⇌ beta-alanine + proton + Nicotinamide adenine dinucleotide - reduced + Pyruvate | cytosol | - | HMPREF9599_RS06950 | -
NABALAAH: N-Acetyl-beta-alanine amidohydrolase | Water + N-Acetyl-beta-alanine ⇌ Acetate + beta-alanine | cytosol | - | WP_002513223.1 or HMPREF9599_RS07170 | -